De Novo Triacylglycerol Biosynthesis TG(20:5(5Z,8Z,11Z,14Z,17Z)/20:5(5Z,8Z,11Z,14Z,17Z)/24:0) (SMP0068192, PW069202)

Organism: Mus musculus
Category: Metabolite Pathway / Metabolic

Summary:
A triglyceride (TG, triacylglycerol, TAG, or triacylglyceride) is an ester derived from glycerol and three fatty acids. Triglycerides are the main constituents of body fat in humans and other animals, as well as vegetable fat. They are also present in the blood to enable the bidirectional transference of adipose fat and blood glucose from the liver, and are a major component of human skin oils (Wikipedia). De novo biosynthesis of triglycerides is also known as the phosphatidic acid pathway, and it is mainly associated with the liver and adipose tissue. All membrane-localized enzymes are coloured dark green in the image. First, dihydroxyacetone phosphate (or glycerone phosphate) from glycolysis is used by the cytosolic enzyme glycerol-3-phosphate dehydrogenase [NAD(+)] to synthesize sn-glycerol 3-phosphate. Second, the mitochondrial outer membrane enzyme glycerol-3-phosphate acyltransferase esterifies an acyl-group to the sn-1 position of sn-glycerol 3-phosphate to form 1-acyl-sn-glycerol 3-phosphate (lysophosphatidic acid or LPA). The next three steps are localized to the endoplasmic reticulum membrane. The enzyme 1-acyl-sn-glycerol-3-phosphate acyltransferase converts LPA into phosphatidic acid (1,2-diacyl-sn-glycerol 3-phosphate) by esterifying an acyl-group to the sn-2 position of the glycerol backbone. Next, magnesium-dependent phosphatidate phosphatase catalyzes the conversion of phosphatidic acid into diacylglycerol. Last, the enzyme diacylglycerol O-acyltransferase synthesizes triacylglycerol from diacylglycerol and a fatty acyl-CoA.

Proteins:
Diacylglycerol O-acyltransferase 1 (Dgat1, Q9Z2A7); Glycerol-3-phosphate acyltransferase 1, mitochondrial (Gpam, Q61586); Phosphatidate phosphatase LPIN1 (Lpin1, Q91ZP3); 1-acyl-sn-glycerol-3-phosphate acyltransferase beta (Agpat2, Q8K3K7); Glycerol-3-phosphate dehydrogenase [NAD(+)], cytoplasmic (Gpd1, P13707)

Metabolites:
Coenzyme A; DG(20:5(5Z,8Z,11Z,14Z,17Z)/20:5(5Z,8Z,11Z,14Z,17Z)/0:0); Dihydroxyacetone phosphate; Eicosapentaenoyl-CoA; Glycerol 3-phosphate; Hydrogen Ion; LPA(20:5(5Z,8Z,11Z,14Z,17Z)/0:0); NAD; NADH; PA(20:5(5Z,8Z,11Z,14Z,17Z)/20:5(5Z,8Z,11Z,14Z,17Z)); Phosphate; TG(20:5(5Z,8Z,11Z,14Z,17Z)/20:5(5Z,8Z,11Z,14Z,17Z)/24:0); Tetracosanoyl-CoA; Water

Reactions:
1. NADH + Dihydroxyacetone phosphate + Hydrogen Ion => NAD + Glycerol 3-phosphate; catalyst: Glycerol-3-phosphate dehydrogenase [NAD(+)], cytoplasmic (Gpd1)
2. Eicosapentaenoyl-CoA + Glycerol 3-phosphate => Coenzyme A + LPA(20:5(5Z,8Z,11Z,14Z,17Z)/0:0); catalyst: Glycerol-3-phosphate acyltransferase 1, mitochondrial (Gpam)
3. Transport: LPA(20:5(5Z,8Z,11Z,14Z,17Z)/0:0) [Mitochondrial Outer Membrane] => LPA(20:5(5Z,8Z,11Z,14Z,17Z)/0:0) [Endoplasmic Reticulum Membrane]
4. Eicosapentaenoyl-CoA + LPA(20:5(5Z,8Z,11Z,14Z,17Z)/0:0) => Coenzyme A + PA(20:5(5Z,8Z,11Z,14Z,17Z)/20:5(5Z,8Z,11Z,14Z,17Z)); catalyst: 1-acyl-sn-glycerol-3-phosphate acyltransferase beta (Agpat2)
5. Water + PA(20:5(5Z,8Z,11Z,14Z,17Z)/20:5(5Z,8Z,11Z,14Z,17Z)) => DG(20:5(5Z,8Z,11Z,14Z,17Z)/20:5(5Z,8Z,11Z,14Z,17Z)/0:0) + Phosphate; catalyst: Phosphatidate phosphatase LPIN1 (Lpin1)
6. Tetracosanoyl-CoA + DG(20:5(5Z,8Z,11Z,14Z,17Z)/20:5(5Z,8Z,11Z,14Z,17Z)/0:0) => Coenzyme A + TG(20:5(5Z,8Z,11Z,14Z,17Z)/20:5(5Z,8Z,11Z,14Z,17Z)/24:0); catalyst: Diacylglycerol O-acyltransferase 1 (Dgat1)

Linked pathways:
Glycolysis via Dihydroxyacetone phosphate

References:
PMID 8944226, PMID 3027100, PMID 3755721, PMID 3015943, PMID 11792863, PMID 11138012, PMID 16141072